Glucosinolate biosynthesis in Rhodopseudomonas palustris (strain DX-1)
Subsystem of Path2Models BMID000000141678, a genome-scale metabolic model of Rhodopseudomonas palustris (strain DX-1). It holds 3 reactions and 2 genes.
The model assigns no subsystems; reactions are grouped by the KEGG pathway of their KEGG reaction, so a group may be only a fragment of its pathway. Arrows are two-way because the pipeline did not curate directions.

- 3-methyl-2-oxobutanoate + L-glutamate <=> L-valine zwitterion + 2-oxoglutarate in the intracellular. L-Valine:2-oxoglutarate aminotransferase (EC 2.6.1.42, 2.6.1.6), encoded by Rpdx1_4587 or MetaCyc_GHQR_4638_MONOMER.
- 2-oxoglutarate + L-isoleucine zwitterion <=> (S)-3-methyl-2-oxovalerate + L-glutamate in the intracellular. L-Isoleucine:2-oxoglutarate aminotransferase (EC 2.6.1.42, 2.6.1.67), encoded by Rpdx1_4587 or MetaCyc_GHQR_4638_MONOMER.
- 4-methyl-2-oxopentanoate + L-glutamate <=> L-leucine zwitterion + 2-oxoglutarate in the intracellular. L-Leucine:2-oxoglutarate aminotransferase (EC 2.6.1.42, 2.6.1.6, 2.6.1.67), encoded by Rpdx1_4587 or MetaCyc_GHQR_4638_MONOMER.

Genes: Rpdx1_4587, MetaCyc_GHQR_4638_MONOMER